# Cardiolipin Biosynthesis CL(10:0/12:0/14:1(9Z)/24:0) (PW003770)

Organism: Saccharomyces cerevisiae S288C
Source: YMDB

## Reactions of these enzymes among the pathway's metabolites
1. PA(10:0/12:0) + Hydrogen Ion + Cytidine triphosphate => Pyrophosphate + CDP-DG(10:0/12:0); enzyme: Phosphatidate cytidylyltransferase (CDS1), Phosphatidate cytidylyltransferase, mitochondrial (TAM41)
2. CDP-DG(10:0/12:0) + Glycerol 3-phosphate => PGP(16:0/16:0) + Hydrogen Ion + Cytidine monophosphate; enzyme: CDP-diacylglycerol--glycerol-3-phosphate 3-phosphatidyltransferase (PGS1)
3. PGP(16:0/16:0) + water => phosphate + PG(16:0/16:0); enzyme: Phosphatidylglycerophosphatase GEP4, mitochondrial (GEP4)
4. PG(16:0/16:0) + CDP-DG(14:1(9Z)/24:0) => Cytidine monophosphate + Hydrogen Ion + CL(10:0/12:0/14:1(9Z)/24:0); enzyme: Cardiolipin synthase (CRD1)
5. CL(10:0/12:0/14:1(9Z)/24:0) => 1-MLCL(0:0/10:0/12:0/14:1(9Z)); enzyme: Cld1p (N1P9W4)
6. 2-MLCL(10:0/12:0/14:1(9Z)/0:0) => CL(10:0/12:0/14:1(9Z)/24:0); enzyme: Taz1p (N1NWI7)

## Proteins
Probable 1-acyl-sn-glycerol-3-phosphate acyltransferase (SLC1, YDL052C, P33333); Glycerol-3-phosphate O-acyltransferase 1 (GPT1, YBL011W, P32784); Glycerol-3-phosphate O-acyltransferase 2 (GPT2, YKR067W, P36148); Lysophospholipid acyltransferase (ALE1, YOR175C, Q08548); CDP-diacylglycerol--glycerol-3-phosphate 3-phosphatidyltransferase (PGS1, YCL004W, P25578); Phosphatidate cytidylyltransferase (CDS1, YBR029C, P38221); Cardiolipin synthase (CRD1, YDL142C, Q07560); Lipase 5 (TGL5, YOR081C, Q12043); Lipase 4 (TGL4, YKR089C, P36165); Phosphatidylglycerophosphatase GEP4, mitochondrial (GEP4, YHR100C, P38812); Taz1p (N1NWI7); Cld1p (N1P9W4); Mitochondrial distribution and morphology protein 35 (MDM35, YKL053C-A, O60200); Mitochondrial distribution and morphology protein 10 (MDM10, YAL010C, P18409); Maintenance of mitochondrial morphology protein 1 (MMM1, YLL006W, P41800); Mitochondrial distribution and morphology protein 34 (MDM34, YGL219C, P53083); Phosphatidate cytidylyltransferase, mitochondrial (TAM41, YGR046W, P53230); Protein UPS1, mitochondrial (UPS1, YLR193C, Q05776); Lysophosphatidic acid:oleoyl-CoA acyltransferase 1 (LOA1, YPR139C, Q06508); Mitochondrial distribution and morphology protein 12 (MDM12, YOL009C, Q92328)

## Metabolites
Coenzyme A; Glycerol 3-phosphate; Pyrophosphate; LPA(16:0/0:0); Cytidine triphosphate; Palmityl-CoA; Dihydroxyacetone phosphate; Cytidine monophosphate; NADPH; NADP; hexadec-2-enoyl-CoA; palmitoyl-CoA; hydron; water; phosphate; PA(16:0/16:1(9Z)); CL(10:0/12:0/14:1(9Z)/24:0); 1-MLCL(0:0/10:0/12:0/14:1(9Z)); 2-MLCL(10:0/12:0/14:1(9Z)/0:0); CDP-DG(10:0/12:0); CDP-DG(14:1(9Z)/24:0); PA(10:0/12:0); PGP(16:0/16:0); PG(16:0/16:0); Glycerone phosphate